stearate biosynthesis II (bacteria and plants) in Bifidobacterium adolescentis ATCC 15703
Subsystem of Generated by homology with MetaCyc database (JunGeng/Microbiota-D3), a genome-scale metabolic model of Bifidobacterium adolescentis ATCC 15703. It holds 4 reactions and 1 gene.

1. 3-oxo-stearoyl-[acp] synthase;3-ketostearoyl-[acp] synthase, EC 2.3.1.41
   malonyl-CoA + H+ + Palmitoyl-ACP → 3-Oxostearoyl-[acp] + CO2 + coenzyme A  (system)
   Genes: BAD_RS01360

2. (R)-3-hydroxystearoyl-[acyl-carrier-protein]:NADP+ oxidoreductase;(R)-3-hydroxystearoyl-[acp] reductase, EC 2.3.1.86, 1.1.1.100
   3-Oxostearoyl-[acp] + NADPH + H+ → NADP+ + O-(S-3R-hydroxyoctadecanoylpantetheine-4'-phosphoryl)-L-serine residue  (system)
   Genes: BAD_RS01360

3. 3-hydroxystearoyl-[acyl-carrier protein] dehydratase, EC 2.3.1.86, 4.2.1.59
   O-(S-3R-hydroxyoctadecanoylpantetheine-4'-phosphoryl)-L-serine residue → (2E)-Octadecenoyl-[acp] + H2O  (system)
   Genes: BAD_RS01360

4. stearoyl-[acp] reductase;steroyl-[acp] reductase, EC 1.3.1.9
   NADH + (2E)-Octadecenoyl-[acp] + H+ → NAD+ + Stearoyl-[acyl-carrier protein]  (system)
   Genes: BAD_RS01360